One subsystem of Generated by homology with MetaCyc database (JunGeng/Microbiota-D3), a genome-scale metabolic model of Akkermansia muciniphila: 3 reactions and 4 genes.

reaction | equation | compartment | EC | gene rule | PMID
glucokinase;alpha-D-glucopyranose 6-kinase;ATP:D-glucose 6-phosphotransferase;hexokinase | ATP + D-Glucose -> ADP + D-glucose-6-phosphate + H+ | system | 2.7.1.1, 2.7.1.2 | GOZ73_RS00565 [WP_012419157.1] or WP_012420135.1 | -
phosphohexose isomerase;phosphoglucose isomerase;glucose-6-phosphate isomerase;Glucose-6-phosphate isomerase;glucose 6-phosphate isomerase | D-glucose-6-phosphate <-> beta-D-fructofuranose 6-phosphate | system | 5.3.1.9 | WP_012421002.1 | -
fructokinase;ATP:D-fructose 6-phosphotransferase;manno(fructo)kinase | ATP + beta-D-fructofuranose -> ADP + beta-D-fructofuranose 6-phosphate + H+ | system | 2.7.1.4 | WP_031929976.1 | -

Subsystem: sucrose degradation III (sucrose invertase)